One subsystem of Lactobacillus plantarum strain RI-012 (Tjmoutinho/Lactobacillus), a genome-scale metabolic model of Lactiplantibacillus plantarum: 7 reactions and 5 genes.
The model file names no subsystems; reactions are grouped by the subsystem or pathway that their identifiers have in BiGG, VMH, KEGG or MetaCyc, so a group may be only a fragment of its pathway.

1. UDP-N-acetylmuramoyl-L-alanyl-D-glutamate:L-lysine gamma-ligase (ADP-forming), EC 6.3.2.7
   ATP + L-Lysine + UDP-N-acetylmuramoyl-L-alanyl-D-glutamate <-> ADP + Phosphate + H+ + UDP-N-acetylmuramoyl-L-alanyl-D-glutamyl-L-lysine  (cytosol)
   Genes: 1590_._359_._peg_._14

2. Undecaprenyl-diphosphate phosphohydrolase, EC 3.6.1.27
   H2O + Bactoprenyl diphosphate -> Phosphate + 2 H+ + Undecaprenylphosphate  (cytosol)
   Genes: 1590_._359_._peg_._1740

3. UDPMurAc(oyl-L-Ala-D-gamma-Glu-L-Lys-D-Ala-D-Ala):undecaprenyl-phosphate phospho-N-acetylmuramoyl-pentapeptide-transferase, EC 2.7.8.13
   Undecaprenylphosphate + UDPMurAc(oyl-L-Ala-D-gamma-Glu-L-Lys-D-Ala-D-Ala) <-> UMP + MurAc(oyl-L-Ala-D-gamma-Glu-L-Lys-D-Ala-D-Ala)-diphospho- undecaprenol  (cytosol)
   Genes: 1590_._359_._peg_._1282

4. UDP-N-acetylmuramoyl-L-alanyl-gamma-D-glutamyl-meso-2,6-diaminopimeloyl-D-alanyl-D-alanine:undecaprenyl-phosphate phospho-N-acetylmuramoyl-pentapeptide-transferase, EC 2.7.8.13
   Undecaprenylphosphate + UDP-N-acetylmuramoyl-L-alanyl-D-glutamyl-6-carboxy-L-lysyl-D-alanyl- D-alanine <-> UMP + Undecaprenyl-diphospho-N-acetylmuramoyl-L-alanyl-D-glutamyl-meso-2-6-diaminopimeloyl-D-alanyl-D-alanine  (cytosol)
   Genes: 1590_._359_._peg_._1282

5. UDP-N-acetyl-D-glucosamine:undecaprenyl-diphospho-N-acetylmuramoyl-L-alanyl-gamma-D-glutamyl-meso-2,6-diaminopimeloyl-D-alanyl-D-alanine 4-beta-N-acetylglucosaminlytransferase, EC 2.4.1.227
   UDP-N-acetylglucosamine + Undecaprenyl-diphospho-N-acetylmuramoyl-L-alanyl-D-glutamyl-meso-2-6-diaminopimeloyl-D-alanyl-D-alanine <-> UDP + Undecaprenyl-diphospho-N-acetylmuramoyl--N-acetylglucosamine-L-ala-D-glu-meso-2-6-diaminopimeloyl-D-ala-D-ala  (cytosol)
   Genes: 1590_._359_._peg_._1284

6. UDP-N-acetyl-D-glucosamine:N-acetyl-alpha-D-muramyl(oyl-L-Ala-gamma-D-Glu-L-Lys-D-Ala-D-Ala)-diphosphoundecaprenol 4-beta-N-acetylglucosaminlytransferase, EC 2.4.1.227
   UDP-N-acetylglucosamine + MurAc(oyl-L-Ala-D-gamma-Glu-L-Lys-D-Ala-D-Ala)-diphospho- undecaprenol <-> UDP + Undecaprenyl-diphospho-N-acetylmuramoyl-(N-acetylglucosamine)-L-alanyl-gamma-D-glutamyl-L-lysyl-D-alanyl-D-alanine  (cytosol)
   Genes: 1590_._359_._peg_._1284

7. Undecaprenyl-diphospho-N-acetylmuramoyl-(N-acetylglucosamine)-L-alanyl-gamma-D-glutamyl-L-lysyl-D-alanyl-D-alanine:ammonia ligase (ADP-forming), EC 6.3.5.-
   ATP + NH3 + Undecaprenyl-diphospho-N-acetylmuramoyl-(N-acetylglucosamine)-L-alanyl-gamma-D-glutamyl-L-lysyl-D-alanyl-D-alanine -> ADP + Phosphate + H+ + Undecaprenyl-diphospho-N-acetylmuramoyl-(N-acetylglucosamine)-L-alanyl-D-isoglutaminyl-L-lysyl-D-alanyl-D-alanine  (cytosol)
   Genes: 1590_._359_._peg_._4

Subsystem: Peptidoglycan biosynthesis